Tyrosine metabolism in Saccharomyces cerevisiae S288C
Subsystem of The Consensus Genome-Scale Metabolic Model of Yeast (hongzhonglu/digital_cell_course), a genome-scale metabolic model of Saccharomyces cerevisiae S288C. It holds 9 reactions and 7 genes.

1. aldehyde dehydrogenase (tryptophol, NAD), EC 1.1.1.-, 1.1.1.1, 1.1.1.284
   H+ + indol-3-ylacetaldehyde + NADH -> NAD + tryptophol  (cytoplasm)
   Genes: ADH5 [YBR145W] or SFA1 [YDL168W] or ADH1 [YOL086C]
   Evidence: PMID 12702265

2. aldehyde dehydrogenase (tryptophol, NAD), EC 1.1.1.1
   H+ + indol-3-ylacetaldehyde + NADH -> NAD + tryptophol  (mitochondrion)
   Genes: ADH4 [YGL256W] or ADH3 [YMR083W]
   Evidence: PMID 12499363

3. tyrosine transaminase, EC 2.6.1.39, 2.6.1.57
   3-(4-hydroxyphenyl)pyruvate + L-glutamate <-> 2-oxoglutarate + L-tyrosine  (cytoplasm)
   Genes: ARO8 [YGL202W]
   Evidence: PMID 9491082, 9491083

4. tyrosine transaminase, EC 2.6.1.1
   3-(4-hydroxyphenyl)pyruvate + L-glutamate -> 2-oxoglutarate + L-tyrosine  (peroxisome)
   Genes: AAT2 [YLR027C]

5. acid phosphatase / phosphotransferase
   H2O + O(4)-phospho-L-tyrosine -> L-tyrosine + phosphate  (cytoplasm)
   Note: added after the Biolog update (PR #149); rhea:30863;O(4)-phospho-L-tyrosine_P Source

6. 4-Hydroxyphenylpyruvate:oxygen oxidoreductase (hydroxylating,decarboxylating), EC 1.13.11.27
   3-(4-hydroxyphenyl)pyruvate + oxygen -> CO2 + homogentisate  (cytoplasm)
   Note: added after the Biolog update (PR #149); rhea:16189;L-tyrosine_N Source

7. Homogentisate:oxygen 1,2-oxidoreductase (decyclizing), EC 1.13.11.5
   oxygen + homogentisate -> H+ + 4-maleylacetoacetate  (cytoplasm)
   Note: added after the Biolog update (PR #149); rhea:15449;L-tyrosine_N Source

8. 4-Maleylacetoacetate cis-trans-isomerase, EC 5.2.1.2
   4-maleylacetoacetate -> 4-fumarylacetoacetate  (cytoplasm)
   Note: added after the Biolog update (PR #149); rhea:14817;L-tyrosine_N Source

9. 4-fumarylacetoacetate fumarylhydrolase, EC 3.7.1.2
   H2O + 4-fumarylacetoacetate -> fumarate + H+ + acetoacetate  (cytoplasm)
   Note: added after the Biolog update (PR #149); rhea:10244;L-tyrosine_N Source

Genes: ADH5, SFA1, ADH1, ADH4, ADH3, ARO8, AAT2